Gut microbiome atlas model msp_1404: Pyruvate metabolism
Organism: Prevotella bivia (metagenomic species pangenome msp_1404)
5 reactions.
The model file names no subsystems; reactions are grouped by the subsystem or pathway that their identifiers have in BiGG, VMH, KEGG or MetaCyc, so a group may be only a fragment of its pathway.

1. ATP:pyruvate,orthophosphate phosphotransferase, EC 2.7.9.1
   PPi + AMP + Phosphoenolpyruvate -> ATP + Phosphate + Pyruvate + H+  (cytosol)

2. (S)-Malate:NADP+ oxidoreductase(oxaloacetate-decarboxylating), EC 1.1.1.38, 1.1.1.39, 1.1.1.40, 4.1.1.3
   NAD + L-Malate <-> NADH + CO2 + Pyruvate  (cytosol)

3. (S)-Malate:NADP+ oxidoreductase(oxaloacetate-decarboxylating), EC 1.1.1.38, 1.1.1.39, 1.1.1.40, 4.1.1.3
   NADP + L-Malate <-> NADPH + CO2 + Pyruvate  (cytosol)

4. S-(2-Hydroxyacyl)glutathione hydrolase, EC 3.1.2.6
   H2O + (R)-S-Lactoylglutathione -> GSH + H+ + D-Lactate  (cytosol)

5. NTP:pyruvate O2-phosphotransferase, EC 2.7.1.40
   Phosphoenolpyruvate + NDP -> Pyruvate + NTP  (cytosol)